Indole alkaloid biosynthesis in Stigmatella aurantiaca (strain DW4/3-1)
Subsystem of Path2Models BMID000000141424, a genome-scale metabolic model of Stigmatella aurantiaca (strain DW4/3-1). It holds 1 reaction and 2 genes.
The model assigns no subsystems; reactions are grouped by the KEGG pathway of their KEGG reaction, so a group may be only a fragment of its pathway. Arrows are two-way because the pipeline did not curate directions.

1. L-Tryptophan decarboxy-lyase, EC 4.1.1.28
   H(+) + L-tryptophan zwitterion <-> CO(2) + tryptaminium  (intracellular)
   Genes: STAUR_7203 or MetaCyc_GCZI_7203_MONOMER

Genes: STAUR_7203, MetaCyc_GCZI_7203_MONOMER